ecKmarx (ecModels, model): Fluorobenzoate degradation
Organism: an organism that the file does not name
4 reactions and 1 gene.

1. 4-fluoromuconolactone lactonohydrolase, EC 3.1.1.45
   4-fluoromuconolactone + H2O → 2-maleylacetate + hydrofluoric acid  (cytoplasm)
   Genes: KLMA_20377

2. 4-fluoromuconolactone lactonohydrolase (reversible), EC 3.1.1.45
   2-maleylacetate + hydrofluoric acid → 4-fluoromuconolactone + H2O  (cytoplasm)
   Genes: KLMA_20377

3. 5-fluoromuconolactone lactonohydrolase (reversible), EC 3.1.1.45
   2-maleylacetate + hydrofluoric acid → 5-fluoromuconolactone + H2O  (cytoplasm)
   Genes: KLMA_20377

4. 5-fluoromuconolactone lactonohydrolase, EC 3.1.1.45
   5-fluoromuconolactone + H2O → 2-maleylacetate + hydrofluoric acid  (cytoplasm)
   Genes: KLMA_20377